Path2Models BMID000000141542: Polycyclic aromatic hydrocarbon degradation
Organism: Brucella suis (strain ATCC 23445 / NCTC 10510)
6 reactions and 4 genes.
The model assigns no subsystems; reactions are grouped by the KEGG pathway of their KEGG reaction, so a group may be only a fragment of its pathway. Arrows are two-way because the pipeline did not curate directions.

- 2 H(+) + NADH(2-) + salicylate + dioxygen <-> CO(2) + catechol + H2O + NAD(+) in the intracellular. salicylate,NADH:oxygen oxidoreductase (1-hydroxylating, decarboxylating) (EC 1.14.13.1), encoded by BSUIS_A0781 or MetaCyc_GJIC_773_MONOMER.
- 2 H(+) + NADH(2-) + 1-hydroxy-2-naphthoate + dioxygen <-> CO(2) + H2O + NAD(+) + naphthalene-1,2-diol in the intracellular. 1-hydroxy-2-naphthoate,NADH:oxygen oxidoreductase (2-hydroxylating, decarboxylating) (EC 1.14.13.1, 1.14.13.135), encoded by BSUIS_A0781.
- 1-phenanthrol + CH3-R <-> L-argininium(1+) + 1-methoxyphenanthrene in the intracellular. R05657 (EC 2.1.1.-), encoded by BSUIS_A1645.
- CH3-R + 1-Hydroxy-6-methoxypyrene <-> 1,6-Dimethoxypyrene + L-argininium(1+) in the intracellular. R09180 (EC 2.1.1.-), encoded by BSUIS_A1645.
- 2 H(+) + dioxygen + acene + 2 e(-) <-> Anthracene-9,10-dihydrodiol in the intracellular. R07687 (EC 1.14.-.-), encoded by BSUIS_B0392.
- H(+) + S-adenosyl-L-homocysteine + 1-Methoxypyrene <-> S-adenosyl-L-methionine + 1-Hydroxypyrene in the intracellular. R09177 (EC 2.1.1.-), encoded by BSUIS_A1645.

Genes: BSUIS_A0781, MetaCyc_GJIC_773_MONOMER, BSUIS_A1645, BSUIS_B0392